# Naphthalene degradation - Klebsiella pneumoniae subsp. pneumoniae KPNIH29
KEGG pathway kpv00626
Organism: Klebsiella pneumoniae subsp. pneumoniae KPNIH29 (Prokaryotes > Bacteria > Enterobacteria > Klebsiella)
Genes are placed on KEGG's reference pathway by orthology. The organism may not use every step.
Class: Metabolism > Xenobiotics biodegradation and metabolism

## Reactions
1-Hydroxymethylnaphthalene => 1-Naphthaldehyde. 1-Hydroxymethylnaphthalene + NAD+ <=> 1-Naphthaldehyde + NADH + H+ (R06917, EC 1.1.1.1). Catalysed by alcohol dehydrogenase: KPNIH29_00275; S-(hydroxymethyl)glutathione dehydrogenase / alcohol dehydrogenase: KPNIH29_14680; acetaldehyde dehydrogenase / alcohol dehydrogenase: KPNIH29_15955; alcohol dehydrogenase, propanol-preferring: adhP (KPNIH29_14160).
(2-Naphthyl)methanol => 2-Naphthaldehyde. (2-Naphthyl)methanol + NAD+ <=> 2-Naphthaldehyde + NADH + H+ (R06927, EC 1.1.1.1). Catalysed by alcohol dehydrogenase: KPNIH29_00275; S-(hydroxymethyl)glutathione dehydrogenase / alcohol dehydrogenase: KPNIH29_14680; acetaldehyde dehydrogenase / alcohol dehydrogenase: KPNIH29_15955; alcohol dehydrogenase, propanol-preferring: adhP.

## Compounds on the reference map, across all species
Catechol; Succinyl-CoA; 2,5-Dihydroxybenzoate; Salicylate; Naphthalene; (2-Naphthyl)methanol; 2,3-Dihydroxytoluene; Naphthalene-1,2-diol; 1-Hydroxy-2-naphthoate; cis-1,2-Dihydronaphthalene-1,2-diol; Salicylaldehyde; trans-o-Hydroxybenzylidenepyruvate; 2-Hydroxychromene-2-carboxylate; 4-Methylcatechol; 1-Methylnaphthalene; cis-1,2-Dihydroxy-1,2-dihydro-8-methylnaphthalene; 1,2-Dihydroxy-8-methylnaphthalene; 2-Hydroxy-8-methylchromene-2-carboxylate; 2-Hydroxy-3-methylbenzalpyruvate; 3-Methylsalicylaldehyde; 3-Methylsalicylate; 1-Hydroxymethylnaphthalene; 1-Naphthaldehyde; 1-Naphthoic acid; cis-1,2-Dihydroxy-1,2-dihydro-8-carboxynaphthalene; 1,2-Dihydroxy-8-carboxynaphthalene; 2-Carboxy-2-hydroxy-8-carboxychromene; 2-Hydroxy-3-carboxybenzalpyruvate; 3-Formylsalicylic acid; 2-Hydroxyisophthalic acid; 2-Methylnaphthalene; 2-Naphthaldehyde; 4-Formylsalicylic acid; 2-Naphthoic acid; cis-1,2-Dihydroxy-1,2-dihydro-7-methylnaphthalene; 4-Methylsalicylate; cis-1,2-Dihydroxy-1,2-dihydro-7-hydroxymethylnaphthalene; 1,2-Dihydroxy-7-hydroxymethylnaphthalene; 2-Hydroxy-7-hydroxymethylchromene-2-carboxylate; 2-Hydroxy-4-hydroxymethylbenzalpyruvate; 4-Hydroxymethylsalicylaldehyde; 4-Hydroxymethylsalicylate; 4-Hydroxymethylcatechol; 5,6,7,8-Tetrahydro-2-naphthoic acid; cis-2-Carboxycyclohexyl-acetic acid; Decahydro-2-naphthoic acid; Tetralin; 2-Naphtylmethylsuccinic acid; Naphthyl-2-methyl-succinyl-CoA; Naphthyl-2-methylene-succinyl-CoA; Naphthyl-2-hydroxymethyl-succinyl CoA; Naphthyl-2-oxomethyl-succinyl-CoA; 2-Naphthoyl-CoA; 1,6-Naphthalenedisulfonic acid; 2,6-Naphthalenedisulfonic acid; 1,2-Dihydroxynaphthalene-6-sulfonate; (Z)-4-(2-Hydroxy-5-sulfonatophenyl)-2-oxo-3-butenoate; 5-Sulfosalicylate; 1-Naphthalenesulfonic acid; 2-Naphthalenesulfonic acid

## Related pathways
Tyrosine metabolism; Benzoate degradation; Xylene degradation
